One subsystem of AGORA 1.03 Clostridium spiroforme DSM 1552, a genome-scale metabolic model of Clostridium spiroforme DSM 1552: 12 reactions and 9 genes.

1. 4-amino-4-deoxychorismate synthase, EC 2.6.1.85
   chorismate + L-glutamine → 4-amino-4-deoxychorismate + L-glutamate(1-)  (cytosol)
   Genes: 428126.7.peg.264

2. dihydrofolate synthase, EC 6.3.2.12, 6.3.2.17
   ATP + Dihydropteroate + L-glutamate(1-) → ADP + 7,8-Dihydrofolate + H+ + phosphate  (cytosol)
   Genes: 428126.7.peg.1510 or 428126.7.peg.1837

3. dihydrofolate reductase
   7,8-Dihydrofolate + NADP+ ⇌ Folate + NADPH  (cytosol)
   Genes: 428126.7.peg.1629 or 428126.7.peg.574

4. Dihydrofolate Reductase, EC 1.5.1.3
   7,8-Dihydrofolate + H+ + NADPH ⇌ NADP+ + 5,6,7,8-Tetrahydrofolate  (cytosol)
   Genes: 428126.7.peg.1629 or 428126.7.peg.574

5. TetrahydrofolateL-glutamate gamma-ligase (ADP-forming), EC 6.3.2.17
   ATP + L-glutamate(1-) + 5,6,7,8-Tetrahydrofolate → ADP + H+ + phosphate + Tetrahydrofolyl-[Glu](2)  (cytosol)
   Genes: 428126.7.peg.1510 or 428126.7.peg.1837

6. Formate-Tetrahydrofolate Ligase
   ATP + Formate + 5,6,7,8-Tetrahydrofolate → 10-Formyltetrahydrofolate + ADP + phosphate  (cytosol)
   Genes: 428126.7.peg.1036

7. Folylpolyglutamate Synthetase (10Fthf)
   10-Formyltetrahydrofolate + ATP + 4 L-glutamate(1-) → 10-formyltetrahydrofolate-[Glu](5) + ADP + 3 H2O + H+ + phosphate  (cytosol)
   Genes: 428126.7.peg.1510 or 428126.7.peg.1837

8. Methenyltetrahydrofolate Cyclohydrolase, EC 1.5.1.15, 3.5.4.9
   H2O + 5,10-Methenyltetrahydrofolate ⇌ 10-Formyltetrahydrofolate + H+  (cytosol)
   Genes: 428126.7.peg.1036 or 428126.7.peg.2039

9. 5-Formethyltetrahydrofolate Cyclo-Ligase, EC 6.3.3.2
   5-formyltetrahydrofolate(2-) + ATP → ADP + 5,10-Methenyltetrahydrofolate + phosphate  (cytosol)
   Genes: 428126.7.peg.219

10. Methylenetetrahydrofolate Dehydrogenase (NADP), EC 1.5.1.5
   5,10-Methylenetetrahydrofolate + NADP+ ⇌ 5,10-Methenyltetrahydrofolate + NADPH  (cytosol)
   Genes: 428126.7.peg.2039

11. methylenetetrahydrofolate reductase NADPH2
   5-Methyltetrahydrofolate + NADP+ ⇌ 2 H+ + 5,10-Methylenetetrahydrofolate + NADPH  (cytosol)
   Genes: 428126.7.peg.50

12. 5-Methyltetrahydrofolate:NAD+ Oxidoreductase / Ec:1.5.1.20
   5-Methyltetrahydrofolate + NAD+ ⇌ 2 H+ + 5,10-Methylenetetrahydrofolate + NADH  (cytosol)
   Genes: 428126.7.peg.50

Genes: 428126.7.peg.264, 428126.7.peg.1629, 428126.7.peg.574, 428126.7.peg.1510, 428126.7.peg.1837, 428126.7.peg.219, 428126.7.peg.1036, 428126.7.peg.50, 428126.7.peg.2039

Subsystem: Folate metabolism